Transport, periplasmatic in Escherichia coli KTE4 (part 3 of 6)
Subsystem of AGORA2 Escherichia coli KTE4, a genome-scale metabolic model of Escherichia coli KTE4, version 2.01. It holds 1136 reactions.

- ATP [cytosol] + Cu2+ [periplasm] + H2O [cytosol] -> ADP [cytosol] + Cu2+ [cytosol] + H+ [cytosol] + phosphate [cytosol]. Copper transport via ABC system, periplasmatic, no gene assigned.
- ATP [cytosol] + Cu2+ [cytosol] + H2O [cytosol] -> ADP [cytosol] + Cu2+ [periplasm] + H+ [cytosol] + phosphate [cytosol]. Copper export via ATPase, periplasmatic, no gene assigned.
- cerivastatin-M1-glucuronide [extracellular space] <-> cerivastatin-M1-glucuronide [periplasm]. cerivastatin-M1-glucuronide diffusion extracellular to periplasm, no gene assigned.
- cerivastatin-M1-glucuronide [periplasm] + H+ [periplasm] -> cerivastatin-M1-glucuronide [cytosol] + H+ [cytosol]. Glucuronate transport in via proton symport cerivastatin-M1-glucuronide, periplasmatic, no gene assigned.
- cerivastatin-M23-glucuronide [extracellular space] <-> cerivastatin-M23-glucuronide [periplasm]. cerivastatin-M23-glucuronide diffusion extracellular to periplasm, no gene assigned.
- cerivastatin-M23-glucuronide [periplasm] + H+ [periplasm] -> cerivastatin-M23-glucuronide [cytosol] + H+ [cytosol]. Glucuronate transport in via proton symport cerivastatin-M23-glucuronide, periplasmatic, no gene assigned.
- Cytidine [extracellular space] <-> Cytidine [periplasm]. Cytidine diffusion extracellular to periplasm, no gene assigned.
- Cytidine [periplasm] + H+ [periplasm] <-> Cytidine [cytosol] + H+ [cytosol]. Cytidine Transport in via Proton Symport, Reversible, periplasmatic, no gene assigned.
- Deaminated Amiodarone Glucuronide (M14) [extracellular space] <-> Deaminated Amiodarone Glucuronide (M14) [periplasm]. Deaminated Amiodarone Glucuronide (M14) diffusion extracellular to periplasm, no gene assigned.
- Deaminated Amiodarone Glucuronide (M14) [periplasm] + H+ [periplasm] -> Deaminated Amiodarone Glucuronide (M14) [cytosol] + H+ [cytosol]. Glucuronate transport in via proton symport Deaminated Amiodarone Glucuronide (M14), periplasmatic, no gene assigned.
- Deaminated Amiodarone (M5) [cytosol] -> Deaminated Amiodarone (M5) [periplasm]. beta-glucuronidase reaction product export Deaminated Amiodarone (M5), periplasmatic, no gene assigned.
- Deaminated Amiodarone (M5) [extracellular space] <-> Deaminated Amiodarone (M5) [periplasm]. Deaminated Amiodarone (M5) diffusion extracellular to periplasm, no gene assigned.
- 2-deoxyadenosine [extracellular space] <-> 2-deoxyadenosine [periplasm]. 2-deoxyadenosine diffusion extracellular to periplasm, no gene assigned.
- 2-deoxyadenosine [periplasm] + H+ [periplasm] <-> 2-deoxyadenosine [cytosol] + H+ [cytosol]. deoxyadenosine transport in via proton symport reversible, periplasmatic, no gene assigned.
- Diclofenac Acyl Glucuronide [extracellular space] <-> Diclofenac Acyl Glucuronide [periplasm]. Diclofenac Acyl Glucuronide diffusion extracellular to periplasm, no gene assigned.
- Diclofenac Acyl Glucuronide [periplasm] + H+ [periplasm] -> Diclofenac Acyl Glucuronide [cytosol] + H+ [cytosol]. Glucuronate transport in via proton symport Diclofenac Acyl Glucuronide, periplasmatic, no gene assigned.
- Diclofenac [cytosol] -> Diclofenac [periplasm]. beta-glucuronidase reaction product export Diclofenac, periplasmatic, no gene assigned.
- Diclofenac [extracellular space] <-> Diclofenac [periplasm]. Diclofenac diffusion extracellular to periplasm, no gene assigned.
- deoxycholic acid [extracellular space] <-> deoxycholic acid [periplasm]. deoxycholic acid diffusion extracellular to periplasm, no gene assigned.
- Deoxycytidine [extracellular space] <-> Deoxycytidine [periplasm]. Deoxycytidine diffusion extracellular to periplasm, no gene assigned.
- Deoxycytidine [periplasm] + H+ [periplasm] <-> Deoxycytidine [cytosol] + H+ [cytosol]. deoxycytidine transport in via proton symport reversible, periplasmatic, no gene assigned.
- Di-N-Desethylamiodarone Glucuronide Conjugate (DDEA_Glc) [extracellular space] <-> Di-N-Desethylamiodarone Glucuronide Conjugate (DDEA_Glc) [periplasm]. Di-N-Desethylamiodarone Glucuronide Conjugate (DDEA_Glc)  diffusion extracellular to periplasm, no gene assigned.
- Di-N-Desethylamiodarone Glucuronide Conjugate (DDEA_Glc) [periplasm] + H+ [periplasm] -> Di-N-Desethylamiodarone Glucuronide Conjugate (DDEA_Glc) [cytosol] + H+ [cytosol]. Glucuronate transport in via proton symport Di-N-Desethylamiodarone Glucuronide Conjugate (DDEA_Glc), periplasmatic, no gene assigned.
- Di-N-Desethylamiodarone (DDEA) [cytosol] -> Di-N-Desethylamiodarone (DDEA) [periplasm]. beta-glucuronidase reaction product export Di-N-Desethylamiodarone (DDEA), periplasmatic, no gene assigned.
- Di-N-Desethylamiodarone (DDEA) [extracellular space] <-> Di-N-Desethylamiodarone (DDEA) [periplasm]. Di-N-Desethylamiodarone (DDEA)  diffusion extracellular to periplasm, no gene assigned.
- Desmethylastemozole Glucuronide [extracellular space] <-> Desmethylastemozole Glucuronide [periplasm]. Desmethylastemozole Glucuronide diffusion extracellular to periplasm, no gene assigned.
- Desmethylastemozole Glucuronide [periplasm] + H+ [periplasm] -> Desmethylastemozole Glucuronide [cytosol] + H+ [cytosol]. Glucuronate transport in via proton symport Desmethylastemozole Glucuronide, periplasmatic, no gene assigned.
- Desmethylastemizole [cytosol] -> Desmethylastemizole [periplasm]. beta-glucuronidase reaction product export Desmethylastemizole, periplasmatic, no gene assigned.
- Desmethylastemizole [extracellular space] <-> Desmethylastemizole [periplasm]. Desmethylastemizole diffusion extracellular to periplasm, no gene assigned.
- Gemcitabine [extracellular space] <-> Gemcitabine [periplasm]. Gemcitabine diffusion extracellular to periplasm, no gene assigned.
- Gemcitabine + H2O + H+ -> 2,2-Difluorodeoxyuridine + Ammonium in the periplasm. Cytidine Deaminase (Gemcitabine), periplasmatic, no gene assigned.
- 2,2-Difluorodeoxyuridine [extracellular space] <-> 2,2-Difluorodeoxyuridine [periplasm]. 2,2-Difluorodeoxyuridine diffusion extracellular to periplasm, no gene assigned.
- glycochenodeoxycholate [extracellular space] <-> glycochenodeoxycholate [periplasm]. glycochenodeoxycholate diffusion extracellular to periplasm, no gene assigned.
- Deoxyguanosine [extracellular space] <-> Deoxyguanosine [periplasm]. Deoxyguanosine diffusion extracellular to periplasm, no gene assigned.
- Deoxyguanosine [periplasm] + H+ [periplasm] -> Deoxyguanosine [cytosol] + H+ [cytosol]. deoxyguanosine transport in via proton symport, periplasmatic, no gene assigned.
- 5,6-Dihydro-5-fluorouracil [extracellular space] <-> 5,6-Dihydro-5-fluorouracil [periplasm]. 5,6-Dihydro-5-fluorouracil diffusion extracellular to periplasm, no gene assigned.
- 5,6-Dihydro-5-fluorouracil [periplasm] <-> 5,6-Dihydro-5-fluorouracil [cytosol]. 5,6-Dihydro 5-Fluoro Uracil Transport via Faciliated Diffusion, periplasmatic, no gene assigned.
- Digoxin 16-Glucuronide [extracellular space] <-> Digoxin 16-Glucuronide [periplasm]. Digoxin 16-Glucuronide diffusion extracellular to periplasm, no gene assigned.
- Digoxin 16-Glucuronide [periplasm] + H+ [periplasm] -> Digoxin 16-Glucuronide [cytosol] + H+ [cytosol]. Glucuronate transport in via proton symport Digoxin 16-Glucuronide, periplasmatic, no gene assigned.
- Digoxin [cytosol] -> Digoxin [periplasm]. beta-glucuronidase reaction product export Digoxin, periplasmatic, no gene assigned.
- Digoxin [extracellular space] <-> Digoxin [periplasm]. Digoxin diffusion extracellular to periplasm, no gene assigned.
- Deoxyinosine [extracellular space] <-> Deoxyinosine [periplasm]. Deoxyinosine diffusion extracellular to periplasm, no gene assigned.
- Deoxyinosine [periplasm] + H+ [periplasm] -> Deoxyinosine [cytosol] + H+ [cytosol]. deoxyinosine transport in via proton symport, periplasmatic, no gene assigned.
- Deleobuvir Glucuronide [extracellular space] <-> Deleobuvir Glucuronide [periplasm]. Deleobuvir Glucuronide diffusion extracellular to periplasm, no gene assigned.
- Deleobuvir Glucuronide [periplasm] + H+ [periplasm] -> Deleobuvir Glucuronide [cytosol] + H+ [cytosol]. Glucuronate transport in via proton symport Deleobuvir Glucuronide, periplasmatic, no gene assigned.
- Deleobuvir [cytosol] -> Deleobuvir [periplasm]. beta-glucuronidase reaction product export Deleobuvir, periplasmatic, no gene assigned.
- Deleobuvir [extracellular space] <-> Deleobuvir [periplasm]. Deleobuvir diffusion extracellular to periplasm, no gene assigned.
- Dimethylamine [extracellular space] <-> Dimethylamine [periplasm]. Dimethylamine diffusion extracellular to periplasm, no gene assigned.
- Dimethylamine [periplasm] + H+ [periplasm] <-> Dimethylamine [cytosol] + H+ [cytosol]. Dimethylamine transport via proton symport, reversible, periplasmatic, no gene assigned.
- Dimethyl sulfoxide [extracellular space] <-> Dimethyl sulfoxide [periplasm]. Dimethyl sulfoxide diffusion extracellular to periplasm, no gene assigned.
- Dimethyl sulfide [extracellular space] <-> Dimethyl sulfide [periplasm]. Dimethyl sulfide diffusion extracellular to periplasm, no gene assigned.
- 5-O-Desmethyl Donepezil [cytosol] -> 5-O-Desmethyl Donepezil [periplasm]. beta-glucuronidase reaction product export 5-O-Desmethyl Donepezil, periplasmatic, no gene assigned.
- 5-O-Desmethyl Donepezil [extracellular space] <-> 5-O-Desmethyl Donepezil [periplasm]. 5-O-Desmethyl Donepezil diffusion extracellular to periplasm, no gene assigned.
- 6-O-Desmethyldonepezil [cytosol] -> 6-O-Desmethyldonepezil [periplasm]. beta-glucuronidase reaction product export 6-O-Desmethyldonepezil, periplasmatic, no gene assigned.
- 6-O-Desmethyldonepezil [extracellular space] <-> 6-O-Desmethyldonepezil [periplasm]. 6-O-Desmethyldonepezil diffusion extracellular to periplasm, no gene assigned.
- Donepezil Metabolite M11 [extracellular space] <-> Donepezil Metabolite M11 [periplasm]. Donepezil Metabolite M11 diffusion extracellular to periplasm, no gene assigned.
- Donepezil Metabolite M11 [periplasm] + H+ [periplasm] -> Donepezil Metabolite M11 [cytosol] + H+ [cytosol]. Glucuronate transport in via proton symport Donepezil Metabolite M11, periplasmatic, no gene assigned.
- Donepezil Metabolite M12 [extracellular space] <-> Donepezil Metabolite M12 [periplasm]. Donepezil Metabolite M12 diffusion extracellular to periplasm, no gene assigned.
- Donepezil Metabolite M12 [periplasm] + H+ [periplasm] -> Donepezil Metabolite M12 [cytosol] + H+ [cytosol]. Glucuronate transport in via proton symport Donepezil Metabolite M12, periplasmatic, no gene assigned.
- Donepezil Metabolite M13 [extracellular space] <-> Donepezil Metabolite M13 [periplasm]. Donepezil Metabolite M13 diffusion extracellular to periplasm, no gene assigned.
- Donepezil Metabolite M13 [periplasm] + H+ [periplasm] -> Donepezil Metabolite M13 [cytosol] + H+ [cytosol]. Glucuronate transport in via proton symport Donepezil Metabolite M13, periplasmatic, no gene assigned.
- Donepezil Metabolite M14 [extracellular space] <-> Donepezil Metabolite M14 [periplasm]. Donepezil Metabolite M14 diffusion extracellular to periplasm, no gene assigned.
- Donepezil Metabolite M14 [periplasm] + H+ [periplasm] -> Donepezil Metabolite M14 [cytosol] + H+ [cytosol]. Glucuronate transport in via proton symport Donepezil Metabolite M14, periplasmatic, no gene assigned.
- Donepezil Metabolite M9 [cytosol] -> Donepezil Metabolite M9 [periplasm]. beta-glucuronidase reaction product export Donepezil Metabolite M9, periplasmatic, no gene assigned.
- Donepezil Metabolite M9 [extracellular space] <-> Donepezil Metabolite M9 [periplasm]. Donepezil Metabolite M9 diffusion extracellular to periplasm, no gene assigned.
- Etravarine Dihydroxylated Glucuronide [extracellular space] <-> Etravarine Dihydroxylated Glucuronide [periplasm]. Etravarine Dihydroxylated Glucuronide diffusion extracellular to periplasm, no gene assigned.
- Etravarine Dihydroxylated Glucuronide [periplasm] + H+ [periplasm] -> Etravarine Dihydroxylated Glucuronide [cytosol] + H+ [cytosol]. Glucuronate transport in via proton symport Etravarine Dihydroxylated Glucuronide, periplasmatic, no gene assigned.
- Etravarine Dihydroxylated (M4, M5, M6) [cytosol] -> Etravarine Dihydroxylated (M4, M5, M6) [periplasm]. beta-glucuronidase reaction product export Etravarine Dihydroxylated (M4  M5  M6), periplasmatic, no gene assigned.
- Etravarine Dihydroxylated (M4, M5, M6) [extracellular space] <-> Etravarine Dihydroxylated (M4, M5, M6) [periplasm]. Etravarine Dihydroxylated (M4, M5, M6) diffusion extracellular to periplasm, no gene assigned.
- Dihydroxyvoriconazole Glucuronide [extracellular space] <-> Dihydroxyvoriconazole Glucuronide [periplasm]. Dihydroxyvoriconazole Glucuronide diffusion extracellular to periplasm, no gene assigned.
- Dihydroxyvoriconazole Glucuronide [periplasm] + H+ [periplasm] -> Dihydroxyvoriconazole Glucuronide [cytosol] + H+ [cytosol]. Glucuronate transport in via proton symport Dihydroxyvoriconazole Glucuronide, periplasmatic, no gene assigned.
- Dihydroxyvoriconazole [cytosol] -> Dihydroxyvoriconazole [periplasm]. beta-glucuronidase reaction product export Dihydroxyvoriconazole, periplasmatic, no gene assigned.
- Dihydroxyvoriconazole [extracellular space] <-> Dihydroxyvoriconazole [periplasm]. Dihydroxyvoriconazole diffusion extracellular to periplasm, no gene assigned.
- 2-deoxy-D-ribose [extracellular space] <-> 2-deoxy-D-ribose [periplasm]. 2-deoxy-D-ribose diffusion extracellular to periplasm, no gene assigned.
- ATP [cytosol] + 2-deoxy-D-ribose [periplasm] + H2O [cytosol] -> ADP [cytosol] + 2-deoxy-D-ribose [cytosol] + H+ [cytosol] + phosphate [cytosol]. Deoxyribose transport via ABC system, periplasmatic, no gene assigned.
- Deoxyuridine [extracellular space] <-> Deoxyuridine [periplasm]. Deoxyuridine diffusion extracellular to periplasm, no gene assigned.
- Deoxyuridine [periplasm] + H+ [periplasm] -> Deoxyuridine [cytosol] + H+ [cytosol]. deoxyuridine transport in via proton symport, periplasmatic, no gene assigned.
- Dextrorphan O-Glucuronide [extracellular space] <-> Dextrorphan O-Glucuronide [periplasm]. Dextrorphan O-Glucuronide diffusion extracellular to periplasm, no gene assigned.
- Dextrorphan O-Glucuronide [periplasm] + H+ [periplasm] -> Dextrorphan O-Glucuronide [cytosol] + H+ [cytosol]. Glucuronate transport in via proton symport Dextrorphan O-Glucuronide, periplasmatic, no gene assigned.
- Dextrorphan [cytosol] -> Dextrorphan [periplasm]. beta-glucuronidase reaction product export Dextrorphan, periplasmatic, no gene assigned.
- Dextrorphan [extracellular space] <-> Dextrorphan [periplasm]. Dextrorphan diffusion extracellular to periplasm, no gene assigned.
- Efavirenz Glucuronide [extracellular space] <-> Efavirenz Glucuronide [periplasm]. Efavirenz Glucuronide diffusion extracellular to periplasm, no gene assigned.
- Efavirenz Glucuronide [periplasm] + H+ [periplasm] -> Efavirenz Glucuronide [cytosol] + H+ [cytosol]. Glucuronate transport in via proton symport Efavirenz Glucuronide, periplasmatic, no gene assigned.
- Efavirenz [cytosol] -> Efavirenz [periplasm]. beta-glucuronidase reaction product export Efavirenz, periplasmatic, no gene assigned.
- Efavirenz [extracellular space] <-> Efavirenz [periplasm]. Efavirenz diffusion extracellular to periplasm, no gene assigned.
- Eltrombopag Glucuronide (M2) [extracellular space] <-> Eltrombopag Glucuronide (M2) [periplasm]. Eltrombopag Glucuronide (M2) diffusion extracellular to periplasm, no gene assigned.
- Eltrombopag Glucuronide (M2) [periplasm] + H+ [periplasm] -> Eltrombopag Glucuronide (M2) [cytosol] + H+ [cytosol]. Glucuronate transport in via proton symport Eltrombopag Glucuronide (M2), periplasmatic, no gene assigned.
- Eltrombopag M3 (Glucuronide Conjugate) [extracellular space] <-> Eltrombopag M3 (Glucuronide Conjugate) [periplasm]. Eltrombopag M3 (Glucuronide Conjugate) diffusion extracellular to periplasm, no gene assigned.
- Eltrombopag M3 (Glucuronide Conjugate) [periplasm] + H+ [periplasm] -> Eltrombopag M3 (Glucuronide Conjugate) [cytosol] + H+ [cytosol]. Glucuronate transport in via proton symport Eltrombopag M3 (Glucuronide Conjugate), periplasmatic, no gene assigned.
- Eltrombopag M4 (Glucuronide Conjugate) [extracellular space] <-> Eltrombopag M4 (Glucuronide Conjugate) [periplasm]. Eltrombopag M4 (Glucuronide Conjugate) diffusion extracellular to periplasm, no gene assigned.
- Eltrombopag M4 (Glucuronide Conjugate) [periplasm] + H+ [periplasm] -> Eltrombopag M4 (Glucuronide Conjugate) [cytosol] + H+ [cytosol]. Glucuronate transport in via proton symport Eltrombopag M4 (Glucuronide Conjugate), periplasmatic, no gene assigned.
- Eltrombopag [cytosol] -> Eltrombopag [periplasm]. beta-glucuronidase reaction product export Eltrombopag, periplasmatic, no gene assigned.
- Eltrombopag [extracellular space] <-> Eltrombopag [periplasm]. Eltrombopag diffusion extracellular to periplasm, no gene assigned.
- 17beta-estradiol 3-glucosiduronic acid [extracellular space] <-> 17beta-estradiol 3-glucosiduronic acid [periplasm]. 17beta-estradiol 3-glucosiduronic acid diffusion extracellular to periplasm, no gene assigned.
- 17beta-estradiol 3-glucosiduronic acid [periplasm] + H+ [periplasm] -> 17beta-estradiol 3-glucosiduronic acid [cytosol] + H+ [cytosol]. Glucuronate transport in via proton symport estradiol-17-glucuronide, periplasmatic, no gene assigned.
- Estradiol c [cytosol] -> Estradiol c [periplasm]. beta-glucuronidase reaction product export estradiol, periplasmatic, no gene assigned.
- Estradiol c [extracellular space] <-> Estradiol c [periplasm]. estradiol diffusion extracellular to periplasm, no gene assigned.
- 16-Glucuronide-estriol [extracellular space] <-> 16-Glucuronide-estriol [periplasm]. 16-Glucuronide-estriol diffusion extracellular to periplasm, no gene assigned.
- 16-Glucuronide-estriol [periplasm] + H+ [periplasm] -> 16-Glucuronide-estriol [cytosol] + H+ [cytosol]. Glucuronate transport in via proton symport estriol-16-glucuronide, periplasmatic, no gene assigned.
- Estriol c [cytosol] -> Estriol c [periplasm]. beta-glucuronidase reaction product export estriol, periplasmatic, no gene assigned.
- Estriol c [extracellular space] <-> Estriol c [periplasm]. estriol diffusion extracellular to periplasm, no gene assigned.
- estrone 3-glucosiduronic acid [extracellular space] <-> estrone 3-glucosiduronic acid [periplasm]. estrone 3-glucosiduronic acid diffusion extracellular to periplasm, no gene assigned.
- estrone 3-glucosiduronic acid [periplasm] + H+ [periplasm] -> estrone 3-glucosiduronic acid [cytosol] + H+ [cytosol]. Glucuronate transport in via proton symport Estrone-3-glucuronide, periplasmatic, no gene assigned.
- Estrone cytosol [extracellular space] <-> Estrone cytosol [periplasm]. estrone diffusion extracellular to periplasm, no gene assigned.
- Estrone cytosol [cytosol] -> Estrone cytosol [periplasm]. beta-glucuronidase reaction product export estrone, periplasmatic, no gene assigned.
- Ethanolamine [extracellular space] <-> Ethanolamine [periplasm]. etha[c] diffusion extracellular to periplasm, no gene assigned.
- Ethanolamine [periplasm] + H+ [periplasm] -> Ethanolamine [cytosol] + H+ [cytosol]. Ethanolamine transport in via proton symport, periplasmatic, no gene assigned.
- ethanesulfonate [extracellular space] <-> ethanesulfonate [periplasm]. ethanesulfonate diffusion extracellular to periplasm, no gene assigned.
- ATP [cytosol] + ethanesulfonate [periplasm] + H2O [cytosol] -> ADP [cytosol] + ethanesulfonate [cytosol] + H+ [cytosol] + phosphate [cytosol]. ethanesulfonate transport via ABC system, periplasmatic, no gene assigned.
- Ethanol [extracellular space] <-> Ethanol [periplasm]. ethanol diffusion extracellular to periplasm, no gene assigned.
- Ethanol [periplasm] + H+ [periplasm] <-> Ethanol [cytosol] + H+ [cytosol]. ethanol reversible transport via proton symport, periplasmatic, no gene assigned.
- Ezetimibe Glucuronide [extracellular space] <-> Ezetimibe Glucuronide [periplasm]. Ezetimibe Glucuronide diffusion extracellular to periplasm, no gene assigned.
- Ezetimibe Glucuronide [periplasm] + H+ [periplasm] -> Ezetimibe Glucuronide [cytosol] + H+ [cytosol]. Glucuronate transport in via proton symport Ezetimibe Glucuronide, periplasmatic, no gene assigned.
- Ezetimibe [cytosol] -> Ezetimibe [periplasm]. beta-glucuronidase reaction product export Ezetimibe, periplasmatic, no gene assigned.
- Ezetimibe [extracellular space] <-> Ezetimibe [periplasm]. Ezetimibe diffusion extracellular to periplasm, no gene assigned.
- formaldehyde [extracellular space] <-> formaldehyde [periplasm]. formaldehyde diffusion extracellular to periplasm, no gene assigned.
- formaldehyde [periplasm] <-> formaldehyde [cytosol]. Free Diffusion, periplasmatic, no gene assigned.
- 5-Fluorocytosine [extracellular space] <-> 5-Fluorocytosine [periplasm]. 5-Fluorocytosine diffusion extracellular to periplasm, no gene assigned.
- 5-Fluorocytosine [periplasm] <-> 5-Fluorocytosine [cytosol]. 5-fluorocytosine transport via Faciliated Diffusion, periplasmatic, no gene assigned.
- Fe2+ [extracellular space] <-> Fe2+ [periplasm]. Fe2+ diffusion extracellular to periplasm, no gene assigned.
- ATP [cytosol] + Fe2+ [periplasm] + H2O [cytosol] -> ADP [cytosol] + Fe2+ [cytosol] + H+ [cytosol] + phosphate [cytosol]. iron (II) transport via ABC system, periplasmatic, no gene assigned.
- Fe3+ [extracellular space] <-> Fe3+ [periplasm]. Fe3+ diffusion extracellular to periplasm, no gene assigned.
- ATP [cytosol] + Fe3+ [periplasm] + H2O [cytosol] -> ADP [cytosol] + Fe3+ [cytosol] + H+ [cytosol] + phosphate [cytosol]. iron (III) transport via ABC system, periplasmatic (EC 3.6.3.30), no gene assigned.
- Fe3+ [periplasm] -> Fe3+ [cytosol]. iron III transport, periplasmatic, no gene assigned.
- Ferrichrome [extracellular space] <-> Ferrichrome [periplasm]. Ferrichrome diffusion extracellular to periplasm, no gene assigned.
- ATP [cytosol] + Ferrichrome [periplasm] + H2O [cytosol] -> ADP [cytosol] + Ferrichrome [cytosol] + H+ [cytosol] + phosphate [cytosol]. Ferrichrome transport via ABC module, periplasmatic (EC 3.6.3.34), no gene assigned.
- Folate [cytosol] -> Folate [periplasm]. Folate secretion, periplasmatic, no gene assigned.
- Folate [extracellular space] <-> Folate [periplasm]. Folate diffusion extracellular to periplasm, no gene assigned.
- Formate [extracellular space] <-> Formate [periplasm]. Formate diffusion extracellular to periplasm, no gene assigned.
- Formate [periplasm] <-> Formate [cytosol]. formate transport via diffusion, periplasmatic, no gene assigned.
- D-Fructuronate [extracellular space] <-> D-Fructuronate [periplasm]. D-Fructuronate diffusion extracellular to periplasm, no gene assigned.
- D-Fructuronate [periplasm] + H+ [periplasm] <-> D-Fructuronate [cytosol] + H+ [cytosol]. D-fructuronate transport via proton symport, reversible, periplasmatic, no gene assigned.
- D-Fructose [extracellular space] <-> D-Fructose [periplasm]. D-Fructose diffusion extracellular to periplasm, no gene assigned.
- D-Fructose [periplasm] + Phosphoenolpyruvate [cytosol] -> D-Fructose 1-phosphate [cytosol] + Pyruvate [cytosol]. D-fructose transport via PEP:Pyr PTS, periplasmatic, no gene assigned.
- L-Fucose 1-phosphate [extracellular space] <-> L-Fucose 1-phosphate [periplasm]. L-Fucose 1-phosphate diffusion extracellular to periplasm, no gene assigned.
- L-Fucose 1-phosphate [periplasm] + 2 phosphate [cytosol] <-> L-Fucose 1-phosphate [cytosol] + 2 phosphate [periplasm]. Fucose 1-phosphate transport via phosphate antiport, periplasmatic, no gene assigned.
- Fumarate [extracellular space] <-> Fumarate [periplasm]. Fumarate diffusion extracellular to periplasm, no gene assigned.
- Fumarate [periplasm] + 2 H+ [periplasm] -> Fumarate [cytosol] + 2 H+ [cytosol]. Fumarate transport via proton symport (2 H), periplasmatic, no gene assigned.
- Fumarate [cytosol] <-> Fumarate [periplasm]. Fumarate transport via diffusion, periplasmatic, no gene assigned.
- Fumarate [periplasm] + H+ [periplasm] -> Fumarate [cytosol] + H+ [cytosol]. fumarate irreversible transport via symport, periplasmatic, no gene assigned.
- fluvstatin-glucuronide [extracellular space] <-> fluvstatin-glucuronide [periplasm]. fluvstatin-glucuronide diffusion extracellular to periplasm, no gene assigned.
- fluvstatin-glucuronide [periplasm] + H+ [periplasm] -> fluvstatin-glucuronide [cytosol] + H+ [cytosol]. Glucuronate transport in via proton symport fluvstatin-glucuronide, periplasmatic, no gene assigned.
- des-isopropyl-dihydro-fluvastatin-tetranor-glucuronide [extracellular space] <-> des-isopropyl-dihydro-fluvastatin-tetranor-glucuronide [periplasm]. des-isopropyl-dihydro-fluvastatin-tetranor-glucuronide diffusion extracellular to periplasm, no gene assigned.
- des-isopropyl-dihydro-fluvastatin-tetranor-glucuronide [periplasm] + H+ [periplasm] -> des-isopropyl-dihydro-fluvastatin-tetranor-glucuronide [cytosol] + H+ [cytosol]. Glucuronate transport in via proton symport des-isopropyl-dihydro-fluvastatin-tetranor-glucuronide, periplasmatic, no gene assigned.
- des-isopropyl-dihydro-fluvastatin-tetranor [cytosol] -> des-isopropyl-dihydro-fluvastatin-tetranor [periplasm]. beta-glucuronidase reaction product export des-isopropyl-dihydro-fluvastatin-tetranor, periplasmatic, no gene assigned.
- des-isopropyl-dihydro-fluvastatin-tetranor [extracellular space] <-> des-isopropyl-dihydro-fluvastatin-tetranor [periplasm]. des-isopropyl-dihydro-fluvastatin-tetranor diffusion extracellular to periplasm, no gene assigned.
- fluvastatin [cytosol] -> fluvastatin [periplasm]. beta-glucuronidase reaction product export fluvastatin, periplasmatic, no gene assigned.
- fluvastatin [extracellular space] <-> fluvastatin [periplasm]. fluvastatin diffusion extracellular to periplasm, no gene assigned.
- D-Glucose 6-phosphate [extracellular space] <-> D-Glucose 6-phosphate [periplasm]. D-Glucose 6-phosphate diffusion extracellular to periplasm, no gene assigned.
- D-Glucose 6-phosphate [periplasm] + 2 phosphate [cytosol] -> D-Glucose 6-phosphate [cytosol] + 2 phosphate [periplasm]. Glucose-6-phosphate transport via phosphate antiport, periplasmatic, no gene assigned.
- D-Galactonate [extracellular space] <-> D-Galactonate [periplasm]. D-Galactonate diffusion extracellular to periplasm, no gene assigned.
- D-Galactonate [periplasm] + H+ [periplasm] <-> D-Galactonate [cytosol] + H+ [cytosol]. D-galactonate transport via proton symport, reversible, periplasmatic, no gene assigned.
- D-Galactarate [extracellular space] <-> D-Galactarate [periplasm]. D-Galactarate diffusion extracellular to periplasm, no gene assigned.
- D-Galactarate [periplasm] + H+ [periplasm] <-> D-Galactarate [cytosol] + H+ [cytosol]. galactarate transport in via proton symport, periplasmatic, no gene assigned.
- galactitol [extracellular space] <-> galactitol [periplasm]. galactitol diffusion extracellular to periplasm, no gene assigned.
- galactitol [periplasm] + Phosphoenolpyruvate [cytosol] -> Galactitol 1-phosphate [cytosol] + Pyruvate [cytosol]. Galactitol transport via PEP:Pyr PTS, periplasmatic, no gene assigned.
- D-Galacturonate [cytosol] + H+ [cytosol] <-> D-Galacturonate [periplasm] + H+ [periplasm]. galacturonate transport in via proton symport, periplasmatic, no gene assigned.
- D-Galacturonate [extracellular space] <-> D-Galacturonate [periplasm]. D-Galacturonate diffusion extracellular to periplasm, no gene assigned.
- D-Galactose [extracellular space] <-> D-Galactose [periplasm]. D-Galactose diffusion extracellular to periplasm, no gene assigned.
- ATP [cytosol] + D-Galactose [periplasm] + H2O [cytosol] -> ADP [cytosol] + D-Galactose [cytosol] + H+ [cytosol] + phosphate [cytosol]. D-galactose transport via ABC system, periplasmatic (EC 3.6.3.17), no gene assigned.
- D-Galactose [periplasm] <-> D-Galactose [cytosol]. Galactose Transport (Uniport), periplasmatic, no gene assigned.
- D-Galactose [periplasm] + 2 H+ [periplasm] -> D-Galactose [cytosol] + 2 H+ [cytosol]. D-Galactose Transport via Proton Symport, periplasmatic, no gene assigned.
- D-Glucosamine [extracellular space] <-> D-Glucosamine [periplasm]. D-Glucosamine diffusion extracellular to periplasm, no gene assigned.
- D-Glucosamine [periplasm] + Phosphoenolpyruvate [cytosol] -> D-Glucosamine 6-phosphate [cytosol] + Pyruvate [cytosol]. D-glucosamine transport via PEP:Pyr PTS, periplasmatic, no gene assigned.
- gamma-butyrobetaine [cytosol] -> gamma-butyrobetaine [periplasm]. gamma-butyrobetaine transport, periplasmatic, no gene assigned.
- glycocholate [extracellular space] <-> glycocholate [periplasm]. Glycocholate diffusion extracellular to periplasm, no gene assigned.
- glucuronide-conjugate of 3-methoxy-acetaminophen [extracellular space] <-> glucuronide-conjugate of 3-methoxy-acetaminophen [periplasm]. glucuronide-conjugate of 3-methoxy-acetaminophen diffusion extracellular to periplasm, no gene assigned.
- glucuronide-conjugate of 3-methoxy-acetaminophen [periplasm] + H+ [periplasm] -> glucuronide-conjugate of 3-methoxy-acetaminophen [cytosol] + H+ [cytosol]. Glucuronate transport in via proton symport glucuronide-conjugate of 3-methoxy-acetaminophen, periplasmatic, no gene assigned.
- D-gluconate [extracellular space] <-> D-gluconate [periplasm]. D-gluconate diffusion extracellular to periplasm, no gene assigned.
- D-gluconate [periplasm] + H+ [periplasm] <-> D-gluconate [cytosol] + H+ [cytosol]. D-gluconate transport via proton symport, reversible, periplasmatic, no gene assigned.
- D-glucarate(2-) [extracellular space] <-> D-glucarate(2-) [periplasm]. D-glucarate(2-) diffusion extracellular to periplasm, no gene assigned.
- D-glucarate(2-) [periplasm] + H+ [periplasm] <-> D-glucarate(2-) [cytosol] + H+ [cytosol]. glucarate transport in via proton symport, periplasmatic, no gene assigned.
- D-glucuronate [extracellular space] <-> D-glucuronate [periplasm]. D-glucuronate diffusion extracellular to periplasm, no gene assigned.
- D-glucuronate [periplasm] + H+ [periplasm] <-> D-glucuronate [cytosol] + H+ [cytosol]. glucuronate transport in via proton symport, periplasmatic, no gene assigned.
- D-glucose [extracellular space] <-> D-glucose [periplasm]. D-glucose diffusion extracellular to periplasm, no gene assigned.
- ATP [cytosol] + D-glucose [periplasm] + H2O [cytosol] -> ADP [cytosol] + D-glucose [cytosol] + H+ [cytosol] + phosphate [cytosol]. D-glucose transport via ABC system, periplasmatic (EC 3.6.3.17), no gene assigned.
- D-glucose [periplasm] + Phosphoenolpyruvate [cytosol] -> D-Glucose 6-phosphate [cytosol] + Pyruvate [cytosol]. D-glucose transport via PEP:Pyr PTS, periplasmatic, no gene assigned.
- L-glutamine [extracellular space] <-> L-glutamine [periplasm]. L-glutamine diffusion extracellular to periplasm, no gene assigned.
- ATP [cytosol] + L-glutamine [periplasm] + H2O [cytosol] -> ADP [cytosol] + L-glutamine [cytosol] + H+ [cytosol] + phosphate [cytosol]. L-glutamine transport via ABC system, periplasmatic (EC 3.6.3.21), no gene assigned.
- L-glutamine [periplasm] + H+ [periplasm] <-> L-glutamine [cytosol] + H+ [cytosol]. L-glutamine reversible transport via proton symport, periplasmatic, no gene assigned.
- Galantamine Glucuronide [extracellular space] <-> Galantamine Glucuronide [periplasm]. Galantamine Glucuronide diffusion extracellular to periplasm, no gene assigned.
- Galantamine Glucuronide [periplasm] + H+ [periplasm] -> Galantamine Glucuronide [cytosol] + H+ [cytosol]. Glucuronate transport in via proton symport Galantamine Glucuronide, periplasmatic, no gene assigned.
- Galantamine [cytosol] -> Galantamine [periplasm]. beta-glucuronidase reaction product export Galantamine, periplasmatic, no gene assigned.
- Galantamine [extracellular space] <-> Galantamine [periplasm]. Galantamine diffusion extracellular to periplasm, no gene assigned.
- L-glutamate [extracellular space] <-> L-glutamate [periplasm]. L-glutamate diffusion extracellular to periplasm, no gene assigned.
- ATP [cytosol] + L-glutamate [periplasm] + H2O [cytosol] -> ADP [cytosol] + L-glutamate [cytosol] + H+ [cytosol] + phosphate [cytosol]. L-glutamate transport via ABC system, periplasmatic (EC 3.6.3.21), no gene assigned.
- L-glutamate [periplasm] + H+ [periplasm] -> L-glutamate [cytosol] + H+ [cytosol]. L-glutamate transport in via proton symport, periplasmatic, no gene assigned.
- L-glutamate [periplasm] + Sodium [periplasm] -> L-glutamate [cytosol] + Sodium [cytosol]. Major Facilitator (Mfs) Tcdb:2.A.18.6.3, periplasmatic, no gene assigned.
- Glycyl-L-asparagine [extracellular space] <-> Glycyl-L-asparagine [periplasm]. Glycyl-L-asparagine diffusion extracellular to periplasm, no gene assigned.
- ATP [cytosol] + Glycyl-L-asparagine [periplasm] + H2O [cytosol] -> ADP [cytosol] + Glycyl-L-asparagine [cytosol] + H+ [cytosol] + phosphate [cytosol]. Glycyl-L-asparagine transport via ABC system, periplasmatic, no gene assigned.
- Glycyl-L-aspartate [extracellular space] <-> Glycyl-L-aspartate [periplasm]. Glycyl-L-aspartate diffusion extracellular to periplasm, no gene assigned.
- ATP [cytosol] + Glycyl-L-aspartate [periplasm] + H2O [cytosol] -> ADP [cytosol] + Glycyl-L-aspartate [cytosol] + H+ [cytosol] + phosphate [cytosol]. Glycyl-L-aspartate transport via ABC system, periplasmatic, no gene assigned.
- glycine betaine [extracellular space] <-> glycine betaine [periplasm]. glycine betaine diffusion extracellular to periplasm, no gene assigned.
- ATP [cytosol] + glycine betaine [periplasm] + H2O [cytosol] -> ADP [cytosol] + glycine betaine [cytosol] + H+ [cytosol] + phosphate [cytosol]. Glycine betaine transport via ABC system, periplasmatic, no gene assigned.